Staphylococcus_warneri (RamanLab/Metabolic-Modelling-of-the-ISS-Microbiome): Transport, Mitochondrial
Organism: Staphylococcus warneri
4 reactions and 3 genes.
The model file names no subsystems; reactions are grouped by the subsystem or pathway that their identifiers have in BiGG, VMH, KEGG or MetaCyc, so a group may be only a fragment of its pathway.

1. Aspartate-H+ symport
   L-Aspartate [extracellular space] + H+ [extracellular space] ⇌ L-Aspartate [cytosol] + H+ [cytosol]
   Genes: D3P10_RS02595

2. L-lysine reversible transport via proton symport
   L-Lysine [extracellular space] + H+ [extracellular space] ⇌ L-Lysine [cytosol] + H+ [cytosol]
   Genes: D3P10_RS05705

3. EX_pro_L_e
   L-Proline [cytosol] ⇌ L-Proline [extracellular space]
   Genes: D3P10_RS11070

4. GLUt2
   L-Glutamate [extracellular space] + H+ [extracellular space] ⇌ L-Glutamate [cytosol] + H+ [cytosol]
   Genes: D3P10_RS02595